One subsystem of EMBL GEMs Vibrio parahaemolyticus RIMD 2210633, a genome-scale metabolic model of Vibrio parahaemolyticus RIMD 2210633: 25 reactions and 34 genes.
The model file names no subsystems; reactions are grouped by the subsystem or pathway that their identifiers have in BiGG, VMH, KEGG or MetaCyc, so a group may be only a fragment of its pathway.

- D-Glycerate 2-phosphate <=> H2O + Phosphoenolpyruvate in the cytosol. Enolase (EC 4.2.1.11), encoded by NP_798940.1.
- ADP + H+ + Phosphoenolpyruvate => ATP + Pyruvate in the cytosol. Pyruvate kinase (EC 2.7.1.40), encoded by NP_796735.1 or NP_798418.1 or NP_798431.1 or NP_800333.1.
- L-Lactate + NAD+ <=> H+ + NADH + Pyruvate in the cytosol. L-lactate dehydrogenase (EC 1.1.1.27), encoded by NP_799657.1.
- CoA + NAD+ + Pyruvate => Acetyl-CoA + CO2 + NADH in the cytosol. Pyruvate dehydrogenase (EC 2.3.1.12), encoded by NP_798896.1 and NP_798897.1 and NP_798898.1.
- CoA + Pyruvate + 2 Oxidized ferredoxin => Acetyl-CoA + CO2 + H+ + 2 Reduced ferredoxin in the cytosol. Pyruvate-ferredoxin oxidoreductase (EC 1.2.7.1, 1.2.7.11), no gene assigned.
- ATP + H2O + Pyruvate => AMP + 2 H+ + Phosphoenolpyruvate + Phosphate in the cytosol. Phosphoenolpyruvate synthase (EC 2.7.9.2), encoded by NP_799882.1.
- Beta D glucose 6 phosphate <=> D-Fructose 6-phosphate in the cytosol. Glucose 6 phosphate isomerase (EC 5.3.1.9), no gene assigned.
- D-Fructose 6-phosphate <=> Dihydroxyacetone + Glyceraldehyde 3-phosphate in the cytosol. Fructose 6-phosphate aldolase (EC 4.1.2), encoded by NP_801079.1.
- D-Fructose 1,6-bisphosphate <=> Dihydroxyacetone phosphate + Glyceraldehyde 3-phosphate in the cytosol. Fructose-bisphosphate aldolase (EC 4.1.2.13), encoded by NP_798978.1.
- Dihydroxyacetone phosphate <=> Glyceraldehyde 3-phosphate in the cytosol. Triose-phosphate isomerase (EC 5.3.1.1), encoded by NP_796618.1.
- Glyceraldehyde 3-phosphate + NAD+ + Phosphate <=> 3-Phospho-D-glyceroyl phosphate + H+ + NADH in the cytosol. Glyceraldehyde-3-phosphate dehydrogenase (EC 1.2.1.59), encoded by NP_798536.1 or NP_799349.1 or NP_800740.1.
- 3-Phospho-D-glyceroyl phosphate + H+ + NADPH => Glyceraldehyde 3-phosphate + NADP+ + Phosphate in the cytosol. Glyceraldehyde-3-phosphate dehydrogenase (NAD(P)+) (phosphorylating) (EC 1.2.1.59), encoded by NP_799349.1.
- 3-Phospho-D-glycerate + ATP <=> 3-Phospho-D-glyceroyl phosphate + ADP in the cytosol. Phosphoglycerate kinase (EC 2.7.2.3), encoded by NP_798979.1.
- ATP + D-Fructose 6-phosphate => ADP + D-Fructose 1,6-bisphosphate + H+ in the cytosol. Phosphofructokinase (EC 2.7.1.11), encoded by NP_799234.1.
- D-Fructose 1,6-bisphosphate + H2O => D-Fructose 6-phosphate + Phosphate in the cytosol. Fructose-bisphosphatase (EC 3.1.3.11), encoded by NP_796623.1 or NP_796691.1.
- D-Glucose 6-phosphate <=> D-Fructose 6-phosphate in the cytosol. Glucose-6-phosphate isomerase (EC 5.3.1.9), encoded by NP_799110.1.
- D-Glycerate 2-phosphate <=> 3-Phospho-D-glycerate in the cytosol. Phosphoglycerate mutase (EC 5.4.2.12), encoded by NP_797750.1 or NP_798355.1 or NP_799208.1.
- D-Glucose 6-phosphate + H2O => D-Glucose + Phosphate in the cytosol. Glucose-6-phosphate phosphatase (EC 3.1.3.9), encoded by NP_799576.1.
- ATP + D-Glucose => ADP + D-Glucose 6-phosphate + H+ in the cytosol. Hexokinase (D-glucose:ATP) (EC 2.7.1.2), encoded by NP_797207.1 or NP_798417.1.
- Glycogen => Branching glycogen in the cytosol. 1,4-alpha-glucan branching enzyme (glycogen -> bglycogen) (EC 2.4.1.18), encoded by NP_801128.1.
- Branching glycogen + Phosphate => D-Glucose 1-phosphate in the cytosol. Glycogen phosphorylase (EC 2.4.1.1), encoded by NP_801130.1.
- ATP + D-Glucose 1-phosphate + H+ => ADPglucose + Diphosphate in the cytosol. Glucose-1-phosphate adenylyltransferase (EC 2.7.7.27), encoded by NP_797402.1 or NP_800343.1.
- ADPglucose => ADP + Glycogen + H+ in the cytosol. Glycogen synthase (ADPGlc) (EC 2.4.1.21), encoded by NP_797403.1 or NP_800918.1.
- Glycogen + Phosphate => D-Glucose 1-phosphate in the cytosol. Glycogen phosphorylase, encoded by NP_801128.1 or NP_801130.1.
- Branching glycogen => Glycogen in the cytosol. Glycogen debranching enzyme (bglycogen -> glycogen) (EC 2.4.1.18), encoded by NP_801155.1.

Genes: NP_798940.1, NP_801079.1, NP_798978.1, NP_796623.1, NP_796691.1, NP_799576.1, NP_798536.1, NP_799349.1, NP_800740.1, NP_801128.1, NP_801130.1, NP_797403.1, NP_800918.1, NP_801155.1, NP_797402.1, NP_800343.1, NP_797207.1, NP_798417.1, NP_799657.1, NP_798896.1, NP_798897.1, NP_798898.1, NP_799234.1, NP_799110.1, NP_798979.1, NP_797750.1, NP_798355.1, NP_799208.1, NP_799882.1, NP_796735.1, NP_798418.1, NP_798431.1, NP_800333.1, NP_796618.1

Subsystem: Glycolysis / Gluconeogenesis